Haemophilus influenzae Rd KW20 (ModelSEED/ProjectNotebooks): Methane metabolism
Organism: Haemophilus influenzae Rd KW20
3 reactions and 4 genes.
The model file names no subsystems; reactions are grouped by the subsystem or pathway that their identifiers have in BiGG, VMH, KEGG or MetaCyc, so a group may be only a fragment of its pathway.

reaction | equation | compartment | EC | gene rule | PMID
D-Fructose-1,6-bisphosphate D-glyceraldehyde-3-phosphate-lyase | D-fructose-1,6-bisphosphate <-> Glyceraldehyde3-phosphate + Glycerone-phosphate | cytosol | 4.1.2.13 | peg_495 | -
ATP:D-fructose-6-phosphate 1-phosphotransferase | ATP + D-fructose-6-phosphate <-> ADP + D-fructose-1,6-bisphosphate | cytosol | 2.7.1.11 | peg_949 | -
D-Fructose-1,6-bisphosphate 1-phosphohydrolase | H2O + D-fructose-1,6-bisphosphate -> Phosphate + H+ + D-fructose-6-phosphate | cytosol | 3.1.3.11 | peg_637 or peg_1559 | -

Genes: peg_495, peg_949, peg_637, peg_1559